One subsystem of MCF7_ecModel_deletions_AcCoA (SysBioChalmers/EnzymeConstrained_humanModels), a genome-scale metabolic model of Homo sapiens: 6 reactions and 7 genes.

- 2-amino-3-carboxymuconate semialdehyde → H2O + quinolinate in the cytosol. HMR_4250, encoded by HSD17B10 or HADHA or HADH.
- crotonyl-CoA + H2O → pmet_HMR_3164 in the mitochondria. (arm), encoded by HADHA or ECHS1.
- (S)-3-hydroxybutyryl-CoA + NAD+ → pmet_HMR_3166 in the mitochondria. (arm), encoded by HSD17B10 or HADHA or HADH.
- H+ + melatonin + NADPH + O2 → pmet_HMR_8566 in the cytosol. (arm), encoded by CYP1B1 or CYP1A1.
- acetoacetyl-CoA [mitochondria] + CoA [mitochondria] + 9.4162e-06 prot_P24752 [extracellular] → 2 acetyl-CoA [mitochondria]. (No1), encoded by ACAT1.
- 2 acetyl-CoA [mitochondria] + 3.08642e-07 prot_P24752 [extracellular] → acetoacetyl-CoA [mitochondria] + CoA [mitochondria]. (reversible) (No1), encoded by ACAT1.

Subsystem: Tryptophan metabolism